ecModel (SysBioChalmers/EnzymeConstrained_humanModels): Phenylalanine, tyrosine and tryptophan biosynthesis
Organism: Homo sapiens
221 reactions and 54 genes.

1. (No1)
   O2 [cytosol] + tryptophan [cytosol] + 7.8468e-06 prot_P48775 [extracellular] => L-formylkynurenine [cytosol]
   Genes: TDO2

2. (No1)
   H2O [cytosol] + L-formylkynurenine [cytosol] + 1.0522e-05 prot_Q63HM1 [extracellular] => formate [cytosol] + H+ [cytosol] + kynurenine [cytosol]
   Genes: AFMID

3. (reversible) (No1)
   H+ [cytosol] + kynurenine [cytosol] + NADPH [cytosol] + O2 [cytosol] + 0.00013684 prot_O15229 [extracellular] => 3-hydroxy-L-kynurenine [cytosol] + H2O [cytosol] + NADP+ [cytosol]
   Genes: KMO

4. (No1)
   3-hydroxy-L-kynurenine [cytosol] + H2O [cytosol] + NADP+ [cytosol] + 0.00013684 prot_O15229 [extracellular] => H+ [cytosol] + kynurenine [cytosol] + NADPH [cytosol] + O2 [cytosol]
   Genes: KMO

5. (reversible) (arm)
   AKG + kynurenine => pmet_HMR_4222_REV  (cytosol)
   Genes: KYAT3 or KYAT1

6. (reversible) (No1)
   6.3131e-07 prot_Q6YP21 [extracellular] + pmet_HMR_4222_REV [cytosol] => 4-hydroxy-2-quinolinecarboxylic acid [cytosol] + glutamate [cytosol] + H2O [cytosol]
   Genes: KYAT3

7. (arm)
   4-hydroxy-2-quinolinecarboxylic acid + glutamate + H2O => pmet_HMR_4222  (cytosol)
   Genes: KYAT3 or KYAT1

8. (No1)
   2.2474e-07 prot_Q6YP21 [extracellular] + pmet_HMR_4222 [cytosol] => AKG [cytosol] + kynurenine [cytosol]
   Genes: KYAT3

9. (arm)
   3-hydroxy-L-kynurenine + AKG => pmet_HMR_4244  (cytosol)
   Genes: KYAT3 or KYAT1

10. (No1)
   2.2474e-07 prot_Q6YP21 [extracellular] + pmet_HMR_4244 [cytosol] => 4-(2-amino-3-hydroxyphenyl)-2,4-dioxobutanoate [cytosol] + glutamate [cytosol]
   Genes: KYAT3

11. (reversible) (arm)
   glutamate + H2O + xanthurenate => pmet_HMR_4246_REV  (cytosol)
   Genes: KYAT3 or KYAT1

12. (reversible) (No1)
   2.2474e-07 prot_Q6YP21 [extracellular] + pmet_HMR_4246_REV [cytosol] => 3-hydroxy-L-kynurenine [cytosol] + AKG [cytosol]
   Genes: KYAT3

13. (arm)
   3-hydroxy-L-kynurenine + AKG => pmet_HMR_4246  (cytosol)
   Genes: KYAT3 or KYAT1

14. (No1)
   2.2474e-07 prot_Q6YP21 [extracellular] + pmet_HMR_4246 [cytosol] => glutamate [cytosol] + H2O [cytosol] + xanthurenate [cytosol]
   Genes: KYAT3

15. (reversible) (arm)
   glutamate + phenylpyruvate => pmet_HMR_6725_REV  (cytosol)
   Genes: GOT1 or GOT2

16. (reversible) (No1)
   8.6266e-07 prot_P17174 [extracellular] + pmet_HMR_6725_REV [cytosol] => AKG [cytosol] + phenylalanine [cytosol]
   Genes: GOT1

17. (arm)
   AKG + phenylalanine => pmet_HMR_6725  (cytosol)
   Genes: GOT1 or GOT2

18. (No1)
   8.6266e-07 prot_P17174 [extracellular] + pmet_HMR_6725 [cytosol] => glutamate [cytosol] + phenylpyruvate [cytosol]
   Genes: GOT1

19. (No2)
   6.3131e-07 prot_P00505 [extracellular] + pmet_HMR_6725 [cytosol] => glutamate [cytosol] + phenylpyruvate [cytosol]
   Genes: GOT2

20. (arm)
   AKG + tyrosine => pmet_HMR_6768  (cytosol)
   Genes: GOT1 or GOT2

21. (No1)
   8.6266e-07 prot_P17174 [extracellular] + pmet_HMR_6768 [cytosol] => 4-hydroxyphenylpyruvate [cytosol] + glutamate [cytosol]
   Genes: GOT1

22. (No2)
   6.3131e-07 prot_P00505 [extracellular] + pmet_HMR_6768 [cytosol] => 4-hydroxyphenylpyruvate [cytosol] + glutamate [cytosol]
   Genes: GOT2

23. (arm)
   O2 + phenylalanine => pmet_HMR_7628  (cytosol)
   Genes: PRDX6 or PXDN

24. (No1)
   1.3275e-08 prot_P30041 [extracellular] + pmet_HMR_7628 [cytosol] => 2-phenylacetamide [cytosol] + CO2 [cytosol] + H2O [cytosol]
   Genes: PRDX6

25. (No1)
   2-phenylacetamide [cytosol] + H2O [cytosol] + 3.0864e-05 prot_Q6GMR7 [extracellular] => H+ [cytosol] + NH3 [cytosol] + phenylacetate [cytosol]
   Genes: FAAH2

26. (No2)
   2.0425e-05 prot_Q92626 [extracellular] + pmet_HMR_7628 [cytosol] => 2-phenylacetamide [cytosol] + CO2 [cytosol] + H2O [cytosol]
   Genes: PXDN

27. (reversible) (No2)
   2.5253e-06 prot_P00505 [extracellular] + pmet_HMR_6725_REV [cytosol] => AKG [cytosol] + phenylalanine [cytosol]
   Genes: GOT2

28. (No2)
   6.3131e-07 prot_Q16773 [extracellular] + pmet_HMR_4246 [cytosol] => glutamate [cytosol] + H2O [cytosol] + xanthurenate [cytosol]
   Genes: KYAT1

29. (reversible) (No2)
   6.3131e-07 prot_Q16773 [extracellular] + pmet_HMR_4246_REV [cytosol] => 3-hydroxy-L-kynurenine [cytosol] + AKG [cytosol]
   Genes: KYAT1

30. (No2)
   6.3131e-07 prot_Q16773 [extracellular] + pmet_HMR_4244 [cytosol] => 4-(2-amino-3-hydroxyphenyl)-2,4-dioxobutanoate [cytosol] + glutamate [cytosol]
   Genes: KYAT1

31. (No2)
   6.3131e-07 prot_Q16773 [extracellular] + pmet_HMR_4222 [cytosol] => AKG [cytosol] + kynurenine [cytosol]
   Genes: KYAT1

32. (reversible) (No2)
   6.3131e-07 prot_Q16773 [extracellular] + pmet_HMR_4222_REV [cytosol] => 4-hydroxy-2-quinolinecarboxylic acid [cytosol] + glutamate [cytosol] + H2O [cytosol]
   Genes: KYAT1

33. (No1)
   H2O [cytosol] + L-formylkynurenine [cytosol] + 7.9365e-05 prot_Q16719 [extracellular] => alanine [cytosol] + formylanthranilate [cytosol] + H+ [cytosol]
   Genes: KYNU

34. (No1)
   formylanthranilate [cytosol] + H2O [cytosol] + 1.0522e-05 prot_Q63HM1 [extracellular] => anthranilate [cytosol] + formate [cytosol] + H+ [cytosol]
   Genes: AFMID

35. (No1)
   glutaryl-CoA [mitochondria] + H+ [mitochondria] + ubiquinone [mitochondria] + 2.1044e-05 prot_Q92947 [extracellular] => CO2 [mitochondria] + crotonyl-CoA [mitochondria] + ubiquinol [mitochondria]
   Genes: GCDH

36. (No1)
   FAD [mitochondria] + glutaryl-CoA [mitochondria] + H+ [mitochondria] + 2.1044e-05 prot_Q92947 [extracellular] => CO2 [mitochondria] + crotonyl-CoA [mitochondria] + FADH2 [mitochondria]
   Genes: GCDH

37. (No1)
   H2O [cytosol] + O2 [cytosol] + tryptamine [cytosol] + 6.9444e-05 prot_P19801 [extracellular] => H+ [cytosol] + H2O2 [cytosol] + indole-3-acetaldehyde [cytosol] + NH3 [cytosol]
   Genes: AOC1

38. (arm)
   H2O + indole-3-acetaldehyde + NAD+ => pmet_HMR_6714  (cytosol)
   Genes: ALDH3A2 or ALDH1B1 or ALDH9A1

39. (No1)
   2.4582e-05 prot_P51648 [extracellular] + pmet_HMR_6714 [cytosol] => 2 H+ [cytosol] + indoleacetate [cytosol] + NADH [cytosol]
   Genes: ALDH3A2

40. (arm)
   indoleacetate + SAM => pmet_HMR_6715  (cytosol)
   Genes: COMT or LRRC51 or TOMT

41. (No1)
   pmet_HMR_6715 [cytosol] + 0.00028058 prot_P21964 [extracellular] => methyl-indole-3-acetate [cytosol] + SAH [cytosol]
   Genes: COMT

42. (No2)
   pmet_HMR_6715 [cytosol] + 0.00028058 prot_Q8WZ04 [extracellular] => methyl-indole-3-acetate [cytosol] + SAH [cytosol]
   Genes: LRRC51

43. (No2)
   2.4582e-05 prot_P30837 [extracellular] + pmet_HMR_6714 [cytosol] => 2 H+ [cytosol] + indoleacetate [cytosol] + NADH [cytosol]
   Genes: ALDH1B1

44. (No3)
   2.4582e-05 prot_P49189 [extracellular] + pmet_HMR_6714 [cytosol] => 2 H+ [cytosol] + indoleacetate [cytosol] + NADH [cytosol]
   Genes: ALDH9A1

45. (No1)
   5-hydroxy-L-tryptophan [cytosol] + O2 [cytosol] + 9.5785e-05 prot_P14902 [extracellular] => 5-hydroxy-N-formylkynurenine [cytosol]
   Genes: IDO1

46. (No1)
   5-hydroxy-N-formylkynurenine [cytosol] + H2O [cytosol] + 1.0522e-05 prot_Q63HM1 [extracellular] => 5-hydroxykynurenine [cytosol] + formate [cytosol] + H+ [cytosol]
   Genes: AFMID

47. (arm)
   adrenaline + SAM => pmet_HMR_6746  (cytosol)
   Genes: COMT or LRRC51 or TOMT

48. (No1)
   0.00028058 prot_P21964 [extracellular] + pmet_HMR_6746 [cytosol] => H+ [cytosol] + L-metanephrine [cytosol] + SAH [cytosol]
   Genes: COMT

49. (No1)
   H2O [cytosol] + L-metanephrine [cytosol] + O2 [cytosol] + 5.144e-05 prot_P27338 [extracellular] => 3-methoxy-4-hydroxyphenylglycolaldehyde [cytosol] + H2O2 [cytosol] + methylamine [cytosol]
   Genes: MAOB

50. (arm)
   3-methoxy-4-hydroxyphenylglycolaldehyde + H2O + NAD+ => pmet_HMR_6748  (cytosol)
   Genes: ALDH3B1 or ALDH1A3

51. (No1)
   6.132e-06 prot_P43353 [extracellular] + pmet_HMR_6748 [cytosol] => 2 H+ [cytosol] + NADH [cytosol] + vanillylmandelate [cytosol]
   Genes: ALDH3B1

52. (reversible) (arm)
   H+ + SAH + vanillylmandelate => pmet_HMR_6755_REV  (cytosol)
   Genes: COMT or LRRC51 or TOMT

53. (reversible) (No1)
   0.00028058 prot_P21964 [extracellular] + pmet_HMR_6755_REV [cytosol] => 3,4-dihydroxymandelate [cytosol] + SAM [cytosol]
   Genes: COMT

54. (arm)
   3,4-dihydroxymandelate + SAM => pmet_HMR_6755  (cytosol)
   Genes: COMT or LRRC51 or TOMT

55. (No1)
   0.00028058 prot_P21964 [extracellular] + pmet_HMR_6755 [cytosol] => H+ [cytosol] + SAH [cytosol] + vanillylmandelate [cytosol]
   Genes: COMT

56. (No2)
   0.00028058 prot_Q8WZ04 [extracellular] + pmet_HMR_6755 [cytosol] => H+ [cytosol] + SAH [cytosol] + vanillylmandelate [cytosol]
   Genes: LRRC51

57. (reversible) (No2)
   0.00028058 prot_Q8WZ04 [extracellular] + pmet_HMR_6755_REV [cytosol] => 3,4-dihydroxymandelate [cytosol] + SAM [cytosol]
   Genes: LRRC51

58. (No2)
   6.132e-06 prot_P47895 [extracellular] + pmet_HMR_6748 [cytosol] => 2 H+ [cytosol] + NADH [cytosol] + vanillylmandelate [cytosol]
   Genes: ALDH1A3

59. (arm)
   3-methoxy-4-hydroxyphenylglycolaldehyde + H2O + NADP+ => pmet_HMR_6749  (cytosol)
   Genes: ALDH3B1 or ALDH1A3

60. (No1)
   7.1592e-06 prot_P43353 [extracellular] + pmet_HMR_6749 [cytosol] => 2 H+ [cytosol] + NADPH [cytosol] + vanillylmandelate [cytosol]
   Genes: ALDH3B1

61. (No2)
   7.1592e-06 prot_P47895 [extracellular] + pmet_HMR_6749 [cytosol] => 2 H+ [cytosol] + NADPH [cytosol] + vanillylmandelate [cytosol]
   Genes: ALDH1A3

62. (No2)
   0.00028058 prot_Q8WZ04 [extracellular] + pmet_HMR_6746 [cytosol] => H+ [cytosol] + L-metanephrine [cytosol] + SAH [cytosol]
   Genes: LRRC51

63. (No1)
   H2O [cytosol] + O2 [cytosol] + tyrosine [cytosol] + 1.0684e-05 prot_Q96RQ9 [extracellular] => 4-hydroxyphenylpyruvate [cytosol] + H+ [cytosol] + H2O2 [cytosol] + NH3 [cytosol]
   Genes: IL4I1

64. (No1)
   homogentisate [cytosol] + O2 [cytosol] + 4.32e-06 prot_Q93099 [extracellular] => 4-maleylacetoacetate [cytosol] + H+ [cytosol]
   Genes: HGD

65. (No1)
   4-maleylacetoacetate [cytosol] + 5.9866e-07 prot_O43708 [extracellular] => fumarylacetoacetate [cytosol]
   Genes: GSTZ1

66. (No1)
   fumarylacetoacetate [cytosol] + H2O [cytosol] + 1.2889e-07 prot_P16930 [extracellular] => acetoacetate [cytosol] + fumarate [cytosol] + H+ [cytosol]
   Genes: FAH

67. (arm)
   SAM + tyramine => pmet_HMR_6788  (cytosol)
   Genes: COMT or LRRC51 or TOMT

68. (No1)
   0.00028058 prot_P21964 [extracellular] + pmet_HMR_6788 [cytosol] => H+ [cytosol] + N-methyltyramine [cytosol] + SAH [cytosol]
   Genes: COMT

69. (No2)
   0.00028058 prot_Q8WZ04 [extracellular] + pmet_HMR_6788 [cytosol] => H+ [cytosol] + N-methyltyramine [cytosol] + SAH [cytosol]
   Genes: LRRC51

70. (arm)
   H2O + O2 + tyramine => pmet_HMR_6789  (cytosol)
   Genes: AOC1 or AOC3 or AOC2

71. (No1)
   6.9444e-05 prot_P19801 [extracellular] + pmet_HMR_6789 [cytosol] => 4-hydroxyphenylacetaldehyde [cytosol] + H+ [cytosol] + H2O2 [cytosol] + NH3 [cytosol]
   Genes: AOC1

72. (arm)
   4-hydroxyphenylacetaldehyde + H2O + NAD+ => pmet_HMR_6790  (cytosol)
   Genes: ALDH3B1 or ALDH1A3

73. (No1)
   6.132e-06 prot_P43353 [extracellular] + pmet_HMR_6790 [cytosol] => 4-hydroxyphenylacetate [cytosol] + 2 H+ [cytosol] + NADH [cytosol]
   Genes: ALDH3B1

74. (No2)
   6.132e-06 prot_P47895 [extracellular] + pmet_HMR_6790 [cytosol] => 4-hydroxyphenylacetate [cytosol] + 2 H+ [cytosol] + NADH [cytosol]
   Genes: ALDH1A3

75. (arm)
   4-hydroxyphenylacetaldehyde + H2O + NADP+ => pmet_HMR_6791  (cytosol)
   Genes: ALDH3B1 or ALDH1A3

76. (No1)
   7.1592e-06 prot_P43353 [extracellular] + pmet_HMR_6791 [cytosol] => 4-hydroxyphenylacetate [cytosol] + 2 H+ [cytosol] + NADPH [cytosol]
   Genes: ALDH3B1

77. (No2)
   7.1592e-06 prot_P47895 [extracellular] + pmet_HMR_6791 [cytosol] => 4-hydroxyphenylacetate [cytosol] + 2 H+ [cytosol] + NADPH [cytosol]
   Genes: ALDH1A3

78. (No2)
   2.5253e-06 prot_Q16853 [extracellular] + pmet_HMR_6789 [cytosol] => 4-hydroxyphenylacetaldehyde [cytosol] + H+ [cytosol] + H2O2 [cytosol] + NH3 [cytosol]
   Genes: AOC3

79. (No3)
   2.5253e-06 prot_O75106 [extracellular] + pmet_HMR_6789 [cytosol] => 4-hydroxyphenylacetaldehyde [cytosol] + H+ [cytosol] + H2O2 [cytosol] + NH3 [cytosol]
   Genes: AOC2

80. (No1)
   3,5,3-triiodothyronine-4-sulfate [cytosol] + H2O [cytosol] + 4.2867e-05 prot_P08842 [extracellular] => H+ [cytosol] + reverse triiodthyronine [cytosol] + sulfate [cytosol]
   Genes: STS

81. HMR_6734
   H2O + salsolinol => acetaldehyde + dopamine  (cytosol)

82. (reversible)
   acetaldehyde + dopamine => H2O + salsolinol  (cytosol)

83. (arm)
   salsolinol + SAM => pmet_HMR_6736  (cytosol)
   Genes: COMT or LRRC51 or TOMT

84. (No1)
   0.00028058 prot_P21964 [extracellular] + pmet_HMR_6736 [cytosol] => H+ [cytosol] + N-methylsalsolinol [cytosol] + SAH [cytosol]
   Genes: COMT

85. (No2)
   0.00028058 prot_Q8WZ04 [extracellular] + pmet_HMR_6736 [cytosol] => H+ [cytosol] + N-methylsalsolinol [cytosol] + SAH [cytosol]
   Genes: LRRC51

86. (No1)
   ascorbate [cytosol] + dopamine [cytosol] + H+ [cytosol] + O2 [cytosol] + 2.5253e-06 prot_P09172 [extracellular] => dehydroascorbic acid [cytosol] + H2O [cytosol] + noradrenaline [cytosol]
   Genes: DBH

87. (arm)
   noradrenaline + SAM => pmet_HMR_6750  (cytosol)
   Genes: COMT or LRRC51 or TOMT

88. (No1)
   0.00028058 prot_P21964 [extracellular] + pmet_HMR_6750 [cytosol] => H+ [cytosol] + normetanephrine [cytosol] + SAH [cytosol]
   Genes: COMT

89. (No2)
   0.00028058 prot_Q8WZ04 [extracellular] + pmet_HMR_6750 [cytosol] => H+ [cytosol] + normetanephrine [cytosol] + SAH [cytosol]
   Genes: LRRC51

90. (arm)
   dopamine + H2O + O2 => pmet_HMR_6758  (cytosol)
   Genes: AOC1 or AOC3 or AOC2

91. (No1)
   6.9444e-05 prot_P19801 [extracellular] + pmet_HMR_6758 [cytosol] => 3,4-dihydroxyphenylacetaldehyde [cytosol] + H+ [cytosol] + H2O2 [cytosol] + NH3 [cytosol]
   Genes: AOC1

92. (arm)
   3,4-dihydroxyphenylacetaldehyde + H2O + NAD+ => pmet_HMR_6760  (cytosol)
   Genes: ALDH3B1 or ALDH1A3

93. (No1)
   6.132e-06 prot_P43353 [extracellular] + pmet_HMR_6760 [cytosol] => 3,4-dihydroxyphenylacetate [cytosol] + 2 H+ [cytosol] + NADH [cytosol]
   Genes: ALDH3B1

94. (arm)
   3,4-dihydroxyphenylacetate + SAM => pmet_HMR_6762  (cytosol)
   Genes: COMT or LRRC51 or TOMT

95. (No1)
   0.00028058 prot_P21964 [extracellular] + pmet_HMR_6762 [cytosol] => H+ [cytosol] + homovanillate [cytosol] + SAH [cytosol]
   Genes: COMT

96. (No2)
   0.00028058 prot_Q8WZ04 [extracellular] + pmet_HMR_6762 [cytosol] => H+ [cytosol] + homovanillate [cytosol] + SAH [cytosol]
   Genes: LRRC51

97. (No2)
   6.132e-06 prot_P47895 [extracellular] + pmet_HMR_6760 [cytosol] => 3,4-dihydroxyphenylacetate [cytosol] + 2 H+ [cytosol] + NADH [cytosol]
   Genes: ALDH1A3

98. (arm)
   3,4-dihydroxyphenylacetaldehyde + H2O + NADP+ => pmet_HMR_6761  (cytosol)
   Genes: ALDH3B1 or ALDH1A3

99. (No1)
   7.1592e-06 prot_P43353 [extracellular] + pmet_HMR_6761 [cytosol] => 3,4-dihydroxyphenylacetate [cytosol] + 2 H+ [cytosol] + NADPH [cytosol]
   Genes: ALDH3B1

100. (No2)
   7.1592e-06 prot_P47895 [extracellular] + pmet_HMR_6761 [cytosol] => 3,4-dihydroxyphenylacetate [cytosol] + 2 H+ [cytosol] + NADPH [cytosol]
   Genes: ALDH1A3

101. (No2)
   0.0005144 prot_Q16853 [extracellular] + pmet_HMR_6758 [cytosol] => 3,4-dihydroxyphenylacetaldehyde [cytosol] + H+ [cytosol] + H2O2 [cytosol] + NH3 [cytosol]
   Genes: AOC3

102. (No3)
   0.0005144 prot_O75106 [extracellular] + pmet_HMR_6758 [cytosol] => 3,4-dihydroxyphenylacetaldehyde [cytosol] + H+ [cytosol] + H2O2 [cytosol] + NH3 [cytosol]
   Genes: AOC2

103. (arm)
   dopamine + SAM => pmet_HMR_6763  (cytosol)
   Genes: COMT or LRRC51 or TOMT

104. (No1)
   0.001462 prot_P21964 [extracellular] + pmet_HMR_6763 [cytosol] => 3-methoxytyramine [cytosol] + H+ [cytosol] + SAH [cytosol]
   Genes: COMT

105. (No1)
   3-methoxytyramine [cytosol] + H2O [cytosol] + O2 [cytosol] + 5.144e-05 prot_P27338 [extracellular] => 3-methoxy-4-hydroxyphenylacetaldehyde [cytosol] + H+ [cytosol] + H2O2 [cytosol] + NH3 [cytosol]
   Genes: MAOB

106. (arm)
   3-methoxy-4-hydroxyphenylacetaldehyde + H2O + NAD+ => pmet_HMR_6766  (cytosol)
   Genes: ALDH3B1 or ALDH1A3

107. (No1)
   6.132e-06 prot_P43353 [extracellular] + pmet_HMR_6766 [cytosol] => 2 H+ [cytosol] + homovanillate [cytosol] + NADH [cytosol]
   Genes: ALDH3B1

108. (No2)
   6.132e-06 prot_P47895 [extracellular] + pmet_HMR_6766 [cytosol] => 2 H+ [cytosol] + homovanillate [cytosol] + NADH [cytosol]
   Genes: ALDH1A3

109. (arm)
   3-methoxy-4-hydroxyphenylacetaldehyde + H2O + NADP+ => pmet_HMR_6767  (cytosol)
   Genes: ALDH3B1 or ALDH1A3

110. (No1)
   7.1592e-06 prot_P43353 [extracellular] + pmet_HMR_6767 [cytosol] => 2 H+ [cytosol] + homovanillate [cytosol] + NADPH [cytosol]
   Genes: ALDH3B1

111. (No2)
   7.1592e-06 prot_P47895 [extracellular] + pmet_HMR_6767 [cytosol] => 2 H+ [cytosol] + homovanillate [cytosol] + NADPH [cytosol]
   Genes: ALDH1A3

112. (No2)
   0.001462 prot_Q8WZ04 [extracellular] + pmet_HMR_6763 [cytosol] => 3-methoxytyramine [cytosol] + H+ [cytosol] + SAH [cytosol]
   Genes: LRRC51

113. (arm)
   dopamine + H2O2 => pmet_HMR_6808  (cytosol)
   Genes: PRDX6 or PXDN

114. (No1)
   2.9026e-07 prot_P30041 [extracellular] + pmet_HMR_6808 [cytosol] => dopamine-O-quinone [cytosol] + 2 H2O [cytosol]
   Genes: PRDX6

115. (reversible) (arm)
   dopamine-O-quinone + 2 H2O => pmet_HMR_6808_REV  (cytosol)
   Genes: PRDX6 or PXDN

116. (reversible) (No1)
   1.3275e-08 prot_P30041 [extracellular] + pmet_HMR_6808_REV [cytosol] => dopamine [cytosol] + H2O2 [cytosol]
   Genes: PRDX6

117. (reversible) (No2)
   2.0425e-05 prot_Q92626 [extracellular] + pmet_HMR_6808_REV [cytosol] => dopamine [cytosol] + H2O2 [cytosol]
   Genes: PXDN

118. (reversible) (arm)
   dopamine-O-quinone + GSH => pmet_HMR_6811_REV  (cytosol)
   Genes: MGST1 or GSTP1 or MGST2 or GSTZ1 or GSTM1 or MGST3 or GSTO1 or GSTM4 or GSTA4 or GSTK1

119. (reversible) (No1)
   2.0276e-07 prot_P10620 [extracellular] + pmet_HMR_6811_REV [cytosol] => 5-S-glutathionyl-dopamine [cytosol]
   Genes: MGST1

120. (arm)
   5-S-glutathionyl-dopamine => pmet_HMR_6811  (cytosol)
   Genes: MGST1 or GSTP1 or MGST2 or GSTZ1 or GSTM1 or MGST3 or GSTO1 or GSTM4 or GSTA4 or GSTK1

121. (No1)
   pmet_HMR_6811 [cytosol] + 2.8935e-08 prot_P10620 [extracellular] => dopamine-O-quinone [cytosol] + GSH [cytosol]
   Genes: MGST1

122. (reversible) (arm)
   dopamine-O-quinone + H2O2 => pmet_HMR_6813_REV  (cytosol)
   Genes: TPO or PRDX6

123. (reversible) (No1)
   8.0283e-06 prot_P07202 [extracellular] + pmet_HMR_6813_REV [cytosol] => dopaminochrome [cytosol] + 2 H+ [cytosol] + H2O [cytosol]
   Genes: TPO

124. (arm)
   dopaminochrome + 2 H+ + H2O => pmet_HMR_6813  (cytosol)
   Genes: TPO or PRDX6

125. (No1)
   8.0283e-06 prot_P07202 [extracellular] + pmet_HMR_6813 [cytosol] => dopamine-O-quinone [cytosol] + H2O2 [cytosol]
   Genes: TPO

126. (No2)
   1.3275e-08 prot_P30041 [extracellular] + pmet_HMR_6813 [cytosol] => dopamine-O-quinone [cytosol] + H2O2 [cytosol]
   Genes: PRDX6

127. (No1)
   dopaminochrome [cytosol] + H+ [cytosol] + NADPH [cytosol] + 9.9206e-05 prot_Q08257 [extracellular] => leukoaminochrome [cytosol] + NADP+ [cytosol]
   Genes: CRYZ

128. (reversible) (No1)
   leukoaminochrome [cytosol] + NADP+ [cytosol] + 9.9206e-05 prot_Q08257 [extracellular] => dopaminochrome [cytosol] + H+ [cytosol] + NADPH [cytosol]
   Genes: CRYZ

129. (reversible) (arm)
   dopaminochrome + GSH => pmet_HMR_6815_REV  (cytosol)
   Genes: MGST1 or GSTP1 or MGST2 or GSTZ1 or GSTM1 or MGST3 or GSTO1 or GSTM4 or GSTA4 or GSTK1

130. (reversible) (No1)
   2.0276e-07 prot_P10620 [extracellular] + pmet_HMR_6815_REV [cytosol] => 5-S-glutathionyl-aminochrome reduced [cytosol]
   Genes: MGST1

131. (arm)
   5-S-glutathionyl-aminochrome reduced => pmet_HMR_6815  (cytosol)
   Genes: MGST1 or GSTP1 or MGST2 or GSTZ1 or GSTM1 or MGST3 or GSTO1 or GSTM4 or GSTA4 or GSTK1

132. (No1)
   2.8935e-08 prot_P10620 [extracellular] + pmet_HMR_6815 [cytosol] => dopaminochrome [cytosol] + GSH [cytosol]
   Genes: MGST1

133. (reversible) (arm)
   GSH + L-dopaquinone => pmet_HMR_6883_REV  (cytosol)
   Genes: MGST1 or GSTP1 or MGST2 or GSTZ1 or GSTM1 or MGST3 or GSTO1 or GSTM4 or GSTA4 or GSTK1

134. (reversible) (No1)
   2.0276e-07 prot_P10620 [extracellular] + pmet_HMR_6883_REV [cytosol] => 5-S-glutathionyl-L-dopa [cytosol]
   Genes: MGST1

135. (arm)
   5-S-glutathionyl-L-dopa => pmet_HMR_6883  (cytosol)
   Genes: MGST1 or GSTP1 or MGST2 or GSTZ1 or GSTM1 or MGST3 or GSTO1 or GSTM4 or GSTA4 or GSTK1

136. (No1)
   2.8935e-08 prot_P10620 [extracellular] + pmet_HMR_6883 [cytosol] => GSH [cytosol] + L-dopaquinone [cytosol]
   Genes: MGST1

137. HMR 6876
   2-carboxy-2,3-dihydro-5,6-dihydroxyindole + L-dopaquinone => L-dopa + L-dopachrome  (cytosol)

138. (reversible)
   L-dopa + L-dopachrome => 2-carboxy-2,3-dihydro-5,6-dihydroxyindole + L-dopaquinone  (cytosol)

139. (arm)
   L-dopa + SAM => pmet_HMR_6730  (cytosol)
   Genes: COMT or LRRC51 or TOMT

140. (No1)
   0.00028058 prot_P21964 [extracellular] + pmet_HMR_6730 [cytosol] => 3-O-methyldopa [cytosol] + H+ [cytosol] + SAH [cytosol]
   Genes: COMT

141. (No2)
   0.00028058 prot_Q8WZ04 [extracellular] + pmet_HMR_6730 [cytosol] => 3-O-methyldopa [cytosol] + H+ [cytosol] + SAH [cytosol]
   Genes: LRRC51

142. (No2)
   2.8935e-08 prot_P09211 [extracellular] + pmet_HMR_6883 [cytosol] => GSH [cytosol] + L-dopaquinone [cytosol]
   Genes: GSTP1

143. (No3)
   2.8935e-08 prot_Q99735 [extracellular] + pmet_HMR_6883 [cytosol] => GSH [cytosol] + L-dopaquinone [cytosol]
   Genes: MGST2

144. (No4)
   2.8935e-08 prot_O43708 [extracellular] + pmet_HMR_6883 [cytosol] => GSH [cytosol] + L-dopaquinone [cytosol]
   Genes: GSTZ1

145. (No5)
   2.8935e-08 prot_P09488 [extracellular] + pmet_HMR_6883 [cytosol] => GSH [cytosol] + L-dopaquinone [cytosol]
   Genes: GSTM1

146. (No6)
   2.8935e-08 prot_O14880 [extracellular] + pmet_HMR_6883 [cytosol] => GSH [cytosol] + L-dopaquinone [cytosol]
   Genes: MGST3

147. (No7)
   2.8935e-08 prot_P78417 [extracellular] + pmet_HMR_6883 [cytosol] => GSH [cytosol] + L-dopaquinone [cytosol]
   Genes: GSTO1

148. (No8)
   2.8935e-08 prot_Q03013 [extracellular] + pmet_HMR_6883 [cytosol] => GSH [cytosol] + L-dopaquinone [cytosol]
   Genes: GSTM4

149. (No9)
   2.8935e-08 prot_O15217 [extracellular] + pmet_HMR_6883 [cytosol] => GSH [cytosol] + L-dopaquinone [cytosol]
   Genes: GSTA4

150. (No10)
   2.8935e-08 prot_Q9Y2Q3 [extracellular] + pmet_HMR_6883 [cytosol] => GSH [cytosol] + L-dopaquinone [cytosol]
   Genes: GSTK1

151. (reversible) (No2)
   2.0276e-07 prot_P09211 [extracellular] + pmet_HMR_6883_REV [cytosol] => 5-S-glutathionyl-L-dopa [cytosol]
   Genes: GSTP1

152. (reversible) (No3)
   2.0276e-07 prot_Q99735 [extracellular] + pmet_HMR_6883_REV [cytosol] => 5-S-glutathionyl-L-dopa [cytosol]
   Genes: MGST2

153. (reversible) (No4)
   2.0276e-07 prot_O43708 [extracellular] + pmet_HMR_6883_REV [cytosol] => 5-S-glutathionyl-L-dopa [cytosol]
   Genes: GSTZ1

154. (reversible) (No5)
   2.0276e-07 prot_P09488 [extracellular] + pmet_HMR_6883_REV [cytosol] => 5-S-glutathionyl-L-dopa [cytosol]
   Genes: GSTM1

155. (reversible) (No6)
   2.0276e-07 prot_O14880 [extracellular] + pmet_HMR_6883_REV [cytosol] => 5-S-glutathionyl-L-dopa [cytosol]
   Genes: MGST3

156. (reversible) (No7)
   2.0276e-07 prot_P78417 [extracellular] + pmet_HMR_6883_REV [cytosol] => 5-S-glutathionyl-L-dopa [cytosol]
   Genes: GSTO1

157. (reversible) (No8)
   2.0276e-07 prot_Q03013 [extracellular] + pmet_HMR_6883_REV [cytosol] => 5-S-glutathionyl-L-dopa [cytosol]
   Genes: GSTM4

158. (reversible) (No9)
   2.0276e-07 prot_O15217 [extracellular] + pmet_HMR_6883_REV [cytosol] => 5-S-glutathionyl-L-dopa [cytosol]
   Genes: GSTA4

159. (reversible) (No10)
   2.0276e-07 prot_Q9Y2Q3 [extracellular] + pmet_HMR_6883_REV [cytosol] => 5-S-glutathionyl-L-dopa [cytosol]
   Genes: GSTK1

160. (No2)
   2.8935e-08 prot_P09211 [extracellular] + pmet_HMR_6815 [cytosol] => dopaminochrome [cytosol] + GSH [cytosol]
   Genes: GSTP1

161. (No3)
   2.8935e-08 prot_Q99735 [extracellular] + pmet_HMR_6815 [cytosol] => dopaminochrome [cytosol] + GSH [cytosol]
   Genes: MGST2

162. (No4)
   2.8935e-08 prot_O43708 [extracellular] + pmet_HMR_6815 [cytosol] => dopaminochrome [cytosol] + GSH [cytosol]
   Genes: GSTZ1

163. (No5)
   2.8935e-08 prot_P09488 [extracellular] + pmet_HMR_6815 [cytosol] => dopaminochrome [cytosol] + GSH [cytosol]
   Genes: GSTM1

164. (No6)
   2.8935e-08 prot_O14880 [extracellular] + pmet_HMR_6815 [cytosol] => dopaminochrome [cytosol] + GSH [cytosol]
   Genes: MGST3

165. (No7)
   2.8935e-08 prot_P78417 [extracellular] + pmet_HMR_6815 [cytosol] => dopaminochrome [cytosol] + GSH [cytosol]
   Genes: GSTO1

166. (No8)
   2.8935e-08 prot_Q03013 [extracellular] + pmet_HMR_6815 [cytosol] => dopaminochrome [cytosol] + GSH [cytosol]
   Genes: GSTM4

167. (No9)
   2.8935e-08 prot_O15217 [extracellular] + pmet_HMR_6815 [cytosol] => dopaminochrome [cytosol] + GSH [cytosol]
   Genes: GSTA4

168. (No10)
   2.8935e-08 prot_Q9Y2Q3 [extracellular] + pmet_HMR_6815 [cytosol] => dopaminochrome [cytosol] + GSH [cytosol]
   Genes: GSTK1

169. (reversible) (No2)
   2.0276e-07 prot_P09211 [extracellular] + pmet_HMR_6815_REV [cytosol] => 5-S-glutathionyl-aminochrome reduced [cytosol]
   Genes: GSTP1

170. (reversible) (No3)
   2.0276e-07 prot_Q99735 [extracellular] + pmet_HMR_6815_REV [cytosol] => 5-S-glutathionyl-aminochrome reduced [cytosol]
   Genes: MGST2

171. (reversible) (No4)
   2.0276e-07 prot_O43708 [extracellular] + pmet_HMR_6815_REV [cytosol] => 5-S-glutathionyl-aminochrome reduced [cytosol]
   Genes: GSTZ1

172. (reversible) (No5)
   2.0276e-07 prot_P09488 [extracellular] + pmet_HMR_6815_REV [cytosol] => 5-S-glutathionyl-aminochrome reduced [cytosol]
   Genes: GSTM1

173. (reversible) (No6)
   2.0276e-07 prot_O14880 [extracellular] + pmet_HMR_6815_REV [cytosol] => 5-S-glutathionyl-aminochrome reduced [cytosol]
   Genes: MGST3

174. (reversible) (No7)
   2.0276e-07 prot_P78417 [extracellular] + pmet_HMR_6815_REV [cytosol] => 5-S-glutathionyl-aminochrome reduced [cytosol]
   Genes: GSTO1

175. (reversible) (No8)
   2.0276e-07 prot_Q03013 [extracellular] + pmet_HMR_6815_REV [cytosol] => 5-S-glutathionyl-aminochrome reduced [cytosol]
   Genes: GSTM4

176. (reversible) (No9)
   2.0276e-07 prot_O15217 [extracellular] + pmet_HMR_6815_REV [cytosol] => 5-S-glutathionyl-aminochrome reduced [cytosol]
   Genes: GSTA4

177. (reversible) (No10)
   2.0276e-07 prot_Q9Y2Q3 [extracellular] + pmet_HMR_6815_REV [cytosol] => 5-S-glutathionyl-aminochrome reduced [cytosol]
   Genes: GSTK1

178. (reversible) (No2)
   2.9026e-07 prot_P30041 [extracellular] + pmet_HMR_6813_REV [cytosol] => dopaminochrome [cytosol] + 2 H+ [cytosol] + H2O [cytosol]
   Genes: PRDX6

179. (No2)
   pmet_HMR_6811 [cytosol] + 2.8935e-08 prot_P09211 [extracellular] => dopamine-O-quinone [cytosol] + GSH [cytosol]
   Genes: GSTP1

180. (No3)
   pmet_HMR_6811 [cytosol] + 2.8935e-08 prot_Q99735 [extracellular] => dopamine-O-quinone [cytosol] + GSH [cytosol]
   Genes: MGST2

181. (No4)
   2.8935e-08 prot_O43708 [extracellular] + pmet_HMR_6811 [cytosol] => dopamine-O-quinone [cytosol] + GSH [cytosol]
   Genes: GSTZ1

182. (No5)
   pmet_HMR_6811 [cytosol] + 2.8935e-08 prot_P09488 [extracellular] => dopamine-O-quinone [cytosol] + GSH [cytosol]
   Genes: GSTM1

183. (No6)
   pmet_HMR_6811 [cytosol] + 2.8935e-08 prot_O14880 [extracellular] => dopamine-O-quinone [cytosol] + GSH [cytosol]
   Genes: MGST3

184. (No7)
   pmet_HMR_6811 [cytosol] + 2.8935e-08 prot_P78417 [extracellular] => dopamine-O-quinone [cytosol] + GSH [cytosol]
   Genes: GSTO1

185. (No8)
   pmet_HMR_6811 [cytosol] + 2.8935e-08 prot_Q03013 [extracellular] => dopamine-O-quinone [cytosol] + GSH [cytosol]
   Genes: GSTM4

186. (No9)
   pmet_HMR_6811 [cytosol] + 2.8935e-08 prot_O15217 [extracellular] => dopamine-O-quinone [cytosol] + GSH [cytosol]
   Genes: GSTA4

187. (No10)
   pmet_HMR_6811 [cytosol] + 2.8935e-08 prot_Q9Y2Q3 [extracellular] => dopamine-O-quinone [cytosol] + GSH [cytosol]
   Genes: GSTK1

188. (reversible) (No2)
   2.0276e-07 prot_P09211 [extracellular] + pmet_HMR_6811_REV [cytosol] => 5-S-glutathionyl-dopamine [cytosol]
   Genes: GSTP1

189. (reversible) (No3)
   2.0276e-07 prot_Q99735 [extracellular] + pmet_HMR_6811_REV [cytosol] => 5-S-glutathionyl-dopamine [cytosol]
   Genes: MGST2

190. (reversible) (No4)
   2.0276e-07 prot_O43708 [extracellular] + pmet_HMR_6811_REV [cytosol] => 5-S-glutathionyl-dopamine [cytosol]
   Genes: GSTZ1

191. (reversible) (No5)
   2.0276e-07 prot_P09488 [extracellular] + pmet_HMR_6811_REV [cytosol] => 5-S-glutathionyl-dopamine [cytosol]
   Genes: GSTM1

192. (reversible) (No6)
   2.0276e-07 prot_O14880 [extracellular] + pmet_HMR_6811_REV [cytosol] => 5-S-glutathionyl-dopamine [cytosol]
   Genes: MGST3

193. (reversible) (No7)
   2.0276e-07 prot_P78417 [extracellular] + pmet_HMR_6811_REV [cytosol] => 5-S-glutathionyl-dopamine [cytosol]
   Genes: GSTO1

194. (reversible) (No8)
   2.0276e-07 prot_Q03013 [extracellular] + pmet_HMR_6811_REV [cytosol] => 5-S-glutathionyl-dopamine [cytosol]
   Genes: GSTM4

195. (reversible) (No9)
   2.0276e-07 prot_O15217 [extracellular] + pmet_HMR_6811_REV [cytosol] => 5-S-glutathionyl-dopamine [cytosol]
   Genes: GSTA4

196. (reversible) (No10)
   2.0276e-07 prot_Q9Y2Q3 [extracellular] + pmet_HMR_6811_REV [cytosol] => 5-S-glutathionyl-dopamine [cytosol]
   Genes: GSTK1

197. (No2)
   4.5314e-05 prot_Q92626 [extracellular] + pmet_HMR_6808 [cytosol] => dopamine-O-quinone [cytosol] + 2 H2O [cytosol]
   Genes: PXDN

198. (arm)
   3,4-dihydroxymandelaldehyde + H2O + NAD+ => pmet_HMR_6753  (cytosol)
   Genes: ALDH3B1 or ALDH1A3

199. (No1)
   6.132e-06 prot_P43353 [extracellular] + pmet_HMR_6753 [cytosol] => 3,4-dihydroxymandelate [cytosol] + 2 H+ [cytosol] + NADH [cytosol]
   Genes: ALDH3B1

200. (No2)
   6.132e-06 prot_P47895 [extracellular] + pmet_HMR_6753 [cytosol] => 3,4-dihydroxymandelate [cytosol] + 2 H+ [cytosol] + NADH [cytosol]
   Genes: ALDH1A3

201. (arm)
   3,4-dihydroxymandelaldehyde + H2O + NADP+ => pmet_HMR_6754  (cytosol)
   Genes: ALDH3B1 or ALDH1A3

202. (No1)
   7.1592e-06 prot_P43353 [extracellular] + pmet_HMR_6754 [cytosol] => 3,4-dihydroxymandelate [cytosol] + 2 H+ [cytosol] + NADPH [cytosol]
   Genes: ALDH3B1

203. (No2)
   7.1592e-06 prot_P47895 [extracellular] + pmet_HMR_6754 [cytosol] => 3,4-dihydroxymandelate [cytosol] + 2 H+ [cytosol] + NADPH [cytosol]
   Genes: ALDH1A3

204. (No1)
   3,4-dihydroxymandelaldehyde [cytosol] + H+ [cytosol] + NADH [cytosol] + 5.4466e-07 prot_P11766 [extracellular] => 3,4-dihydroxyphenylethyleneglycol [cytosol] + NAD+ [cytosol]
   Genes: ADH5

205. (reversible) (No1)
   3,4-dihydroxyphenylethyleneglycol [cytosol] + NAD+ [cytosol] + 1.5288e-07 prot_P11766 [extracellular] => 3,4-dihydroxymandelaldehyde [cytosol] + H+ [cytosol] + NADH [cytosol]
   Genes: ADH5

206. (arm)
   3,3-diiodo-L-thyronine + PAPS => pmet_HMR_6829  (cytosol)
   Genes: NDST1 or UST or CHST8 or SULT4A1 or HS6ST1 or CHST7 or HS2ST1 or CHST9 or NDST2 or CHST2

207. (No1)
   pmet_HMR_6829 [cytosol] + 8.8113e-05 prot_P52848 [extracellular] => 3,3-diiodo-L-thyronine-4-O-sulfate [cytosol] + H+ [cytosol] + PAP [cytosol]
   Genes: NDST1

208. (No1)
   3,3-diiodo-L-thyronine-4-O-sulfate [cytosol] + H2O [cytosol] + 4.2867e-05 prot_P08842 [extracellular] => 3,3-diiodo-L-thyronine [cytosol] + H+ [cytosol] + sulfate [cytosol]
   Genes: STS

209. (No2)
   pmet_HMR_6829 [cytosol] + 0.00053419 prot_Q9Y2C2 [extracellular] => 3,3-diiodo-L-thyronine-4-O-sulfate [cytosol] + H+ [cytosol] + PAP [cytosol]
   Genes: UST

210. (No3)
   pmet_HMR_6829 [cytosol] + 0.00053419 prot_Q9H2A9 [extracellular] => 3,3-diiodo-L-thyronine-4-O-sulfate [cytosol] + H+ [cytosol] + PAP [cytosol]
   Genes: CHST8

211. (No4)
   pmet_HMR_6829 [cytosol] + 0.00053419 prot_Q9BR01 [extracellular] => 3,3-diiodo-L-thyronine-4-O-sulfate [cytosol] + H+ [cytosol] + PAP [cytosol]
   Genes: SULT4A1

212. (No5)
   pmet_HMR_6829 [cytosol] + 0.00053419 prot_O60243 [extracellular] => 3,3-diiodo-L-thyronine-4-O-sulfate [cytosol] + H+ [cytosol] + PAP [cytosol]
   Genes: HS6ST1

213. (No6)
   pmet_HMR_6829 [cytosol] + 1.0769 prot_Q9NS84 [extracellular] => 3,3-diiodo-L-thyronine-4-O-sulfate [cytosol] + H+ [cytosol] + PAP [cytosol]
   Genes: CHST7

214. (No7)
   pmet_HMR_6829 [cytosol] + 0.00053419 prot_Q7LGA3 [extracellular] => 3,3-diiodo-L-thyronine-4-O-sulfate [cytosol] + H+ [cytosol] + PAP [cytosol]
   Genes: HS2ST1

215. (No8)
   pmet_HMR_6829 [cytosol] + 0.00053419 prot_Q7L1S5 [extracellular] => 3,3-diiodo-L-thyronine-4-O-sulfate [cytosol] + H+ [cytosol] + PAP [cytosol]
   Genes: CHST9

216. (No9)
   pmet_HMR_6829 [cytosol] + 8.8113e-05 prot_P52849 [extracellular] => 3,3-diiodo-L-thyronine-4-O-sulfate [cytosol] + H+ [cytosol] + PAP [cytosol]
   Genes: NDST2

217. (No10)
   pmet_HMR_6829 [cytosol] + 0.00053419 prot_Q9Y4C5 [extracellular] => 3,3-diiodo-L-thyronine-4-O-sulfate [cytosol] + H+ [cytosol] + PAP [cytosol]
   Genes: CHST2

218. (No1)
   3,5-diiodo-L-thyronine [cytosol] + PAPS [cytosol] + 0.00053419 prot_O43704 [extracellular] => 3,5-diiodo-L-thyronine-4-O-sulfate [cytosol] + H+ [cytosol] + PAP [cytosol]
   Genes: SULT1B1

219. (No1)
   3,5-diiodo-L-thyronine-4-O-sulfate [cytosol] + H2O [cytosol] + 4.2867e-05 prot_P08842 [extracellular] => 3,5-diiodo-L-thyronine [cytosol] + H+ [cytosol] + sulfate [cytosol]
   Genes: STS

220. (No1)
   3-monoiodo-L-thyronine [cytosol] + PAPS [cytosol] + 0.00053419 prot_O43704 [extracellular] => 3-monoiodo-L-thyronine-4-O-sulfate [cytosol] + H+ [cytosol] + PAP [cytosol]
   Genes: SULT1B1

221. (No1)
   3-monoiodo-L-thyronine-4-O-sulfate [cytosol] + H2O [cytosol] + 4.2867e-05 prot_P08842 [extracellular] => 3-monoiodo-L-thyronine [cytosol] + H+ [cytosol] + sulfate [cytosol]
   Genes: STS

Genes: TDO2, AFMID, KYNU, KMO, KYAT3, KYAT1, GCDH, AOC1, ALDH3A2, ALDH1B1, ALDH9A1, COMT, LRRC51, TOMT, IDO1, GOT1, GOT2, DBH, MAOB, ALDH3B1, ALDH1A3, ADH5, AOC3, AOC2, IL4I1, HGD, GSTZ1, FAH, PRDX6, PXDN, MGST1, GSTP1, MGST2, GSTM1, MGST3, GSTO1, GSTM4, GSTA4, GSTK1, TPO, CRYZ, NDST1, UST, CHST8, SULT4A1, HS6ST1, CHST7, HS2ST1, CHST9, NDST2, CHST2, STS, SULT1B1, FAAH2